Pathway: Carbon metabolism - Fusobacterium necrophorum subsp. funduliforme
KEGG pathway fnf01200
Organism: Fusobacterium necrophorum subsp. funduliforme (Prokaryotes > Bacteria > Fusobacteriota > Fusobacterium)
Derived from the reference map by orthology, which does not show that the pathway is active here.
Class: Pathway map

[Glycolysis (Embden-Meyerhof pathway), glucose => pyruvate (module M00001, complete in this genome)]
(1) alpha-D-Glucose => alpha-D-Glucose 6-phosphate. ATP + alpha-D-Glucose <=> ADP + alpha-D-Glucose 6-phosphate (R01786, EC 2.7.1.2). Catalysed by glucokinase: BSQ88_01415.
(2) alpha-D-Glucose 6-phosphate <=> D-Fructose 6-phosphate (R13199, EC 5.3.1.9). Catalysed by glucose-6-phosphate isomerase: BSQ88_10230.
(3) D-Fructose 6-phosphate => D-Fructose 1,6-bisphosphate. ATP + D-Fructose 6-phosphate <=> ADP + D-Fructose 1,6-bisphosphate (R00756, EC 2.7.1.11). Catalysed by 6-phosphofructokinase 1: pfkA (BSQ88_09360).
(4) D-Fructose 1,6-bisphosphate <=> Glycerone phosphate + D-Glyceraldehyde 3-phosphate (R01068, EC 4.1.2.13). Catalysed by fructose-bisphosphate aldolase, class II: fba (BSQ88_07650).
(5) Glycerone phosphate <=> D-Glyceraldehyde 3-phosphate. D-Glyceraldehyde 3-phosphate <=> Glycerone phosphate (R01015, EC 5.3.1.1). Catalysed by triosephosphate isomerase (TIM): BSQ88_01485.
(6) D-Glyceraldehyde 3-phosphate <=> 3-Phospho-D-glyceroyl phosphate. D-Glyceraldehyde 3-phosphate + Orthophosphate + NAD+ <=> 3-Phospho-D-glyceroyl phosphate + NADH + H+ (R01061, EC 1.2.1.12). Catalysed by glyceraldehyde 3-phosphate dehydrogenase (phosphorylating): gap (BSQ88_08230).
(7) 3-Phospho-D-glyceroyl phosphate <=> 3-Phospho-D-glycerate. ATP + 3-Phospho-D-glycerate <=> ADP + 3-Phospho-D-glyceroyl phosphate (R01512, EC 2.7.2.3). Catalysed by phosphoglycerate kinase: pgk (BSQ88_08225).
(8) 3-Phospho-D-glycerate <=> 2-Phospho-D-glycerate. 2-Phospho-D-glycerate <=> 3-Phospho-D-glycerate (R01518, EC 5.4.2.11, 5.4.2.12). Catalysed by 2,3-bisphosphoglycerate-dependent phosphoglycerate mutase: BSQ88_00475; 2,3-bisphosphoglycerate-independent phosphoglycerate mutase: BSQ88_01490.
(9) 2-Phospho-D-glycerate <=> Phosphoenolpyruvate. 2-Phospho-D-glycerate <=> Phosphoenolpyruvate + H2O (R00658, EC 4.2.1.11). Catalysed by enolase 1/2/3: BSQ88_06495.
(10) Phosphoenolpyruvate => Pyruvate. ATP + Pyruvate <=> ADP + Phosphoenolpyruvate (R00200, EC 2.7.1.40). Catalysed by pyruvate kinase: pykF (BSQ88_06500).

[Phosphate acetyltransferase-acetate kinase pathway, acetyl-CoA => acetate (module M00579, complete in this genome)]
(1) Acetyl-CoA <=> Acetyl phosphate. Acetyl-CoA + Orthophosphate <=> CoA + Acetyl phosphate (R00230, EC 2.3.1.8). Catalysed by phosphate acetyltransferase: pta (BSQ88_08040).
(2) Acetyl phosphate <=> Acetate. ATP + Acetate <=> ADP + Acetyl phosphate (R00315, EC 2.7.2.1). Catalysed by acetate kinase: BSQ88_08035.

[Reductive pentose phosphate cycle (Calvin cycle) (module M00165, partly present)]
(1) CO2 + D-Ribulose 1,5-bisphosphate => 3-Phospho-D-glycerate. Reaction R00024. No gene is listed for this step.
(2) 3-Phospho-D-glycerate <=> 3-Phospho-D-glyceroyl phosphate. Reaction R01512 (pgk), as in step 7 of module M00001.
(3) 3-Phospho-D-glyceroyl phosphate <=> D-Glyceraldehyde 3-phosphate. Reaction R01061 (gap), as in step 6 of module M00001.
(4) D-Glyceraldehyde 3-phosphate <=> Glycerone phosphate. Reaction R01015 (BSQ88_01485), as in step 5 of module M00001.
(5) D-Glyceraldehyde 3-phosphate + Glycerone phosphate <=> D-Fructose 1,6-bisphosphate. Reaction R01068 (fba), as in step 4 of module M00001.
(6) D-Fructose 1,6-bisphosphate => D-Fructose 6-phosphate. D-Fructose 1,6-bisphosphate + H2O <=> D-Fructose 6-phosphate + Orthophosphate (R00762, EC 3.1.3.11). Catalysed by fructose-1,6-bisphosphatase II: glpX (BSQ88_06810).
(7) D-Fructose 6-phosphate + D-Glyceraldehyde 3-phosphate <=> D-Erythrose 4-phosphate + D-Xylulose 5-phosphate (R01067, EC 2.2.1.1). Catalysed by transketolase: BSQ88_09520, BSQ88_09525.
(8) D-Erythrose 4-phosphate + Glycerone phosphate => Sedoheptulose 1,7-bisphosphate. Sedoheptulose 1,7-bisphosphate <=> Glycerone phosphate + D-Erythrose 4-phosphate (R01829, EC 4.1.2.13). Catalysed by fructose-bisphosphate aldolase, class II: fba.
(9) From the product of step 7: D-Erythrose 4-phosphate + D-Fructose 6-phosphate <=> Sedoheptulose 7-phosphate + D-Glyceraldehyde 3-phosphate. Reaction R08575. No gene is listed for this step.
(10) From the product of step 8: Sedoheptulose 1,7-bisphosphate => Sedoheptulose 7-phosphate. Reaction R01845. No gene is listed for this step.
(11) Sedoheptulose 7-phosphate + D-Glyceraldehyde 3-phosphate <=> D-Ribose 5-phosphate + D-Xylulose 5-phosphate (R01641, EC 2.2.1.1). Catalysed by transketolase: BSQ88_09520, BSQ88_09525.
(12) D-Ribose 5-phosphate <=> D-Ribulose 5-phosphate (R01056, EC 5.3.1.6). Catalysed by ribose 5-phosphate isomerase B: rpiB (BSQ88_03820).
(13) From the product of step 11: D-Xylulose 5-phosphate <=> D-Ribulose 5-phosphate. D-Ribulose 5-phosphate <=> D-Xylulose 5-phosphate (R01529, EC 5.1.3.1). Catalysed by ribulose-phosphate 3-epimerase: BSQ88_07575.
(14) D-Ribulose 5-phosphate => D-Ribulose 1,5-bisphosphate. Reaction R01523. No gene is listed for this step.

[Further reactions]
Acetyl-CoA => Malonyl-CoA. ATP + Acetyl-CoA + HCO3- <=> ADP + Orthophosphate + Malonyl-CoA (R00742, EC 6.4.1.2). Catalysed by acetyl-CoA carboxylase, biotin carboxylase subunit: accC (BSQ88_07380); acetyl-CoA carboxylase carboxyl transferase subunit alpha: BSQ88_09365; acetyl-CoA carboxylase carboxyl transferase subunit beta: BSQ88_09370; acetyl-CoA carboxylase biotin carboxyl carrier protein: BSQ88_07385, BSQ88_08330.
(S)-Methylmalonyl-CoA => (R)-Methylmalonyl-CoA. (R)-Methylmalonyl-CoA <=> (S)-Methylmalonyl-CoA (R02765, EC 5.1.99.1). Catalysed by methylmalonyl-CoA/ethylmalonyl-CoA epimerase: BSQ88_08515.
Fumarate <=> (S)-Malate. (S)-Malate <=> Fumarate + H2O (R01082, EC 4.2.1.2). Catalysed by fumarate hydratase subunit alpha: BSQ88_03900; fumarate hydratase subunit beta: BSQ88_03905.
4-Hydroxybutyryl-CoA <=> Crotonoyl-CoA. 4-Hydroxybutyryl-CoA <=> Crotonoyl-CoA + H2O (R10782, EC 4.2.1.120). Catalysed by 4-hydroxybutyryl-CoA dehydratase / vinylacetyl-CoA-Delta-isomerase: BSQ88_08665.
Crotonoyl-CoA <=> (S)-3-Hydroxybutanoyl-CoA. (S)-3-Hydroxybutanoyl-CoA <=> Crotonoyl-CoA + H2O (R03026, EC 4.2.1.150). Catalysed by short-chain-enoyl-CoA hydratase: BSQ88_04010, BSQ88_04045, BSQ88_09480.
Acetoacetyl-CoA <=> Acetyl-CoA. 2 Acetyl-CoA <=> CoA + Acetoacetyl-CoA (R00238, EC 2.3.1.9). Catalysed by acetyl-CoA C-acetyltransferase: BSQ88_04235.
Acetyl-CoA <=> Pyruvate. 2 Reduced ferredoxin + Acetyl-CoA + CO2 + 2 H+ <=> 2 Oxidized ferredoxin + Pyruvate + CoA (R01196, EC 1.2.7.1). Catalysed by pyruvate-ferredoxin/flavodoxin oxidoreductase: nifJ (BSQ88_01015), nifJ (BSQ88_08030).
(R)-3-Hydroxybutanoyl-CoA <=> Crotonoyl-CoA. (R)-3-Hydroxybutanoyl-CoA <=> Crotonoyl-CoA + H2O (R03027, EC 4.2.1.55). Catalysed by 3-hydroxybutyryl-CoA dehydratase: BSQ88_04040, BSQ88_06305.
(2S)-Ethylmalonyl-CoA <=> (2R)-Ethylmalonyl-CoA (R09979, EC 5.1.99.1). Catalysed by methylmalonyl-CoA/ethylmalonyl-CoA epimerase: BSQ88_08515.
Acetyl-CoA <=> Pyruvate. Pyruvate + CoA + Oxidized flavodoxin <=> Acetyl-CoA + CO2 + Reduced flavodoxin (R10866, EC 1.2.8.1). Catalysed by pyruvate-ferredoxin/flavodoxin oxidoreductase: nifJ.
Pyruvate => Phosphoenolpyruvate. ATP + Pyruvate + Orthophosphate <=> AMP + Phosphoenolpyruvate + Diphosphate (R00206, EC 2.7.9.1). Catalysed by pyruvate, orthophosphate dikinase: BSQ88_06610.
Glycine => L-Serine. 5,10-Methylenetetrahydrofolate + Glycine + H2O <=> Tetrahydrofolate + L-Serine (R00945, EC 2.1.2.1). Catalysed by glycine hydroxymethyltransferase: BSQ88_04915.
(S)-Malate <=> Pyruvate. (S)-Malate + NAD+ <=> Pyruvate + CO2 + NADH + H+ (R00214, EC 1.1.1.38). Catalysed by malate dehydrogenase (oxaloacetate-decarboxylating): BSQ88_09185.
Formate + Tetrahydrofolate => 10-Formyltetrahydrofolate. Tetrahydrofolate + Formate + ATP <=> ADP + Orthophosphate + 10-Formyltetrahydrofolate (R00943, EC 6.3.4.3). Catalysed by formate--tetrahydrofolate ligase: BSQ88_04200.
10-Formyltetrahydrofolate => 5,10-Methenyltetrahydrofolate. 5,10-Methenyltetrahydrofolate + H2O <=> 10-Formyltetrahydrofolate + H+ (R01655, EC 3.5.4.9). Catalysed by methylenetetrahydrofolate dehydrogenase (NADP+) / methenyltetrahydrofolate cyclohydrolase: BSQ88_08340; methenyltetrahydrofolate cyclohydrolase: BSQ88_02000.
5,10-Methenyltetrahydrofolate => 5,10-Methylenetetrahydrofolate. 5,10-Methylenetetrahydrofolate + NADP+ <=> 5,10-Methenyltetrahydrofolate + NADPH (R01220, EC 1.5.1.5). Catalysed by methylenetetrahydrofolate dehydrogenase (NADP+) / methenyltetrahydrofolate cyclohydrolase: BSQ88_08340.
Propanoyl-CoA => Propenoyl-CoA. Electron-transferring flavoprotein + Propanoyl-CoA <=> Reduced electron-transferring flavoprotein + Propenoyl-CoA (R04432, EC 1.3.8.1). Catalysed by butyryl-CoA dehydrogenase: BSQ88_03265.
O-Acetyl-L-serine + Hydrogen sulfide => L-Cysteine. O-Acetyl-L-serine + Hydrogen sulfide <=> L-Cysteine + Acetate (R00897, EC 2.5.1.47). Catalysed by cysteine synthase: BSQ88_03175.
D-Ribose 5-phosphate <=> 5-Phospho-alpha-D-ribose 1-diphosphate. ATP + D-Ribose 5-phosphate <=> AMP + 5-Phospho-alpha-D-ribose 1-diphosphate (R01049, EC 2.7.6.1). Catalysed by ribose-phosphate pyrophosphokinase: BSQ88_01390.
2-Oxoglutarate <=> L-Glutamate. L-Glutamate + NADP+ + H2O <=> 2-Oxoglutarate + Ammonia + NADPH + H+ (R00248, EC 1.4.1.3). Catalysed by glutamate dehydrogenase (NAD(P)+): BSQ88_05365.
L-Glutamate => L-threo-3-Methylaspartate. L-threo-3-Methylaspartate <=> L-Glutamate (R00262, EC 5.4.99.1). Catalysed by methylaspartate mutase sigma subunit: BSQ88_07220.
Succinate semialdehyde <=> 4-Hydroxybutanoic acid. 4-Hydroxybutanoic acid + NAD+ <=> Succinate semialdehyde + NADH + H+ (R01644, EC 1.1.1.61). Catalysed by 4-hydroxybutyrate dehydrogenase: BSQ88_08650.
4-Hydroxybutanoic acid <=> 4-Hydroxybutyryl-CoA. 4-Hydroxybutanoic acid + Acetyl-CoA <=> 4-Hydroxybutyryl-CoA + Acetate (R05336, EC 2.8.3.-). Catalysed by 4-hydroxybutyrate CoA-transferase: BSQ88_08655.
Butanoyl-CoA => Crotonoyl-CoA. Butanoyl-CoA + FAD <=> FADH2 + Crotonoyl-CoA (R01175, EC 1.3.8.1). Catalysed by butyryl-CoA dehydrogenase: BSQ88_03265.
(S)-3-Hydroxybutanoyl-CoA <=> Acetoacetyl-CoA. (S)-3-Hydroxybutanoyl-CoA + NADP+ <=> Acetoacetyl-CoA + NADPH + H+ (R01976, EC 1.1.1.157). Catalysed by 3-hydroxybutyryl-CoA dehydrogenase: BSQ88_09475.
alpha-D-Glucose 6-phosphate <=> beta-D-Fructose 6-phosphate (R02740, EC 5.3.1.9). Catalysed by glucose-6-phosphate isomerase: BSQ88_10230.
L-Serine => Ammonia + Pyruvate. L-Serine <=> Pyruvate + Ammonia (R00220, EC 4.3.1.17, 4.3.1.19). Catalysed by L-serine dehydratase: BSQ88_02470; threonine dehydratase: BSQ88_07500.

[Modules complete in this genome]
Glycolysis, core module involving three-carbon compounds (M00002)
PRPP biosynthesis, ribose-5P => PRPP (M00005)
Glycolysis (Embden-Meyerhof pathway), glucose => pyruvate (M00001)
Phosphate acetyltransferase-acetate kinase pathway, acetyl-CoA => acetate (M00579)
Pyruvate oxidation, pyruvate => acetyl-CoA (M00307)
